Pantothenate and CoA biosynthesis in Corynebacterium sp. KPL1859
Subsystem of 1203566.0 (lanl/friendlyNets), a genome-scale metabolic model of Corynebacterium sp. KPL1859. It holds 10 reactions and 6 genes.
The model file names no subsystems; reactions are grouped by the subsystem or pathway that their identifiers have in BiGG, VMH, KEGG or MetaCyc, so a group may be only a fragment of its pathway.

reaction | equation | compartment | EC | gene rule | PMID
rxn12510_c0: ATP:pantothenate 4'-phosphotransferase | PAN + ATP => ADP + H+ + 4-phosphopantothenate | cytosol | 2.7.1.33 | ERS76553.1 | -
rxn09177_c0: (R)-4'-Phosphopantothenate:L-cysteine ligase | CTP + L-Cysteine + 4-phosphopantothenate => (R)-4'-Phosphopantothenoyl-L-cysteine + PPi + CMP + 2 H+ | cytosol | 6.3.2.5 | ERS80796.1 | -
rxn02341_c0: N-[(R)-4'-Phosphopantothenoyl]-L-cysteine carboxy-lyase | H+ + (R)-4'-Phosphopantothenoyl-L-cysteine => CO2 + Phosphopantetheine | cytosol | 4.1.1.36 | ERS80796.1 | -
rxn02175_c0: ATP:pantetheine-4'-phosphate adenylyltransferase | Phosphopantetheine + ATP => PPi + Dephospho-CoA | cytosol | 2.7.7.3 | ERS75879.1 | -
rxn00100_c0: ATP:dephospho-CoA 3'-phosphotransferase | Dephospho-CoA + ATP => ADP + CoA + H+ | cytosol | 2.7.1.24 | ERS75892.1 | -
rxn12512_c0: (R)-4'-Phosphopantothenate:L-cysteine ligase | ATP + L-Cysteine + 4-phosphopantothenate => PPi + AMP + 2 H+ + (R)-4'-Phosphopantothenoyl-L-cysteine | cytosol | 6.3.2.5, 6.3.2.51 | ERS80796.1 | -
rxn02128_c0: ATP:pantothenate 4'-phosphotransferase | Pantetheine + ATP => ADP + H+ + Phosphopantetheine | cytosol | 2.7.1.33, 2.7.1.34 | ERS76553.1 | -
rxn02186_c0: 2,3-Dihydroxy-3-methylbutanoate:NADP+ oxidoreductase (isomerizing) | ALCTT + NADPH + H+ <=> NADP + 2,3-Dihydroxy-isovalerate | cytosol | 1.1.1.86 | ERS76426.1 | -
rxn00898_c0: 2,3-Dihydroxy-3-methylbutanoate hydro-lyase | 2,3-Dihydroxy-isovalerate => 3-Methyl-2-oxobutanoate + H2O | cytosol | 4.2.1.9 | ERS76422.1 | -
rxn06023_c0: CoA:apo-[acyl-carrier-protein] pantetheinephosphotransferase | CoA + apo-ACP => Adenosine 3-5-bisphosphate + ACP | cytosol | 2.7.8.-, 2.7.8.7 | - | -

Genes: ERS80796.1, ERS76422.1, ERS75892.1, ERS75879.1, ERS76553.1, ERS76426.1